(5Z)-dodecenoate biosynthesis II in an organism or community that the file does not name
Subsystem of filtered-Reactions.tbl (DriesClose/Validation-PaRMMoSaHN), a genome-scale metabolic model of an organism or community that the file does not name. It holds 45 reactions and 6 genes.

1. Dodecanoyl-[acyl-carrier protein]:malonyl-CoA C-acyltransferase(decarboxylating, oxoacyl- and enoyl-reducing) (rxn05324_c0), EC 1.3.1.9
   H+ + NADH + (2E)-Dodecenoyl-[acp] => NAD + Dodecanoyl-ACP  (cytosol)
   Genes: MAHDIM_03195 or MAHDIM_04390
   KEGG R04724; MetaNetX MNXR109080

2. dodecanoyl-[acyl-carrier-protein]:malonyl-[acyl-carrier-protein] C-acyltransferase (decarboxylating) (rxn05345_c0), EC 2.3.1.180
   H+ + Dodecanoyl-ACP + Malonyl-acyl-carrierprotein- => CO2 + 3-oxotetradecanoyl-acp + ACP  (cytosol)
   Genes: MAHDIM_04390 or MAHDIM_04605 or MAHDIM_04625
   KEGG R04726; MetaNetX MNXR109082

3. (3R)-3-Hydroxybutanoyl-[acyl-carrier-protein] hydro-lyase (rxn05329_c0), EC 4.2.1.59, 4.2.1.58, 4.2.1.60, 4.2.1.61
   (R)-3-Hydroxybutanoyl-[acyl-carrier protein] => H2O + But-2-enoyl-[acyl-carrier protein]  (cytosol)
   Genes: MAHDIM_03190 or MAHDIM_04635
   KEGG R04428; MetaNetX MNXR94886

4. Butyryl-[acyl-carrier protein]:malonyl-CoA C-acyltransferase(decarboxylating, oxoacyl- and enoyl-reducing) (rxn05322_c0), EC 1.3.1.9
   H+ + NADH + But-2-enoyl-[acyl-carrier protein] => NAD + Butyryl-ACP  (cytosol)
   Genes: MAHDIM_03195 or MAHDIM_04390
   KEGG R04429; MetaNetX MNXR108883

5. butyryl-[acyl-carrier protein]:malonyl-[acyl-carrier-protein] C-acyltransferase (decarboxylating) (rxn05346_c0), EC 2.3.1.180
   H+ + Butyryl-ACP + Malonyl-acyl-carrierprotein- => CO2 + 3-Oxohexanoyl-[acp] + ACP  (cytosol)
   Genes: MAHDIM_04390 or MAHDIM_04605 or MAHDIM_04625
   KEGG R04952; MetaNetX MNXR109245

6. 3-hydroxyacyl-[acyl-carrier-protein] dehydratase (n-C4:0) (rxn07981_c0), EC 4.2.1.59, 4.2.1.58, 4.2.1.60, 4.2.1.61
   (R)-3-Hydroxyacyl-[acyl-carrier protein] <=> H2O + But-2-enoyl-[acyl-carrier protein]  (cytosol)
   Genes: MAHDIM_03190 or MAHDIM_04635

7. (3R)-3-Hydroxybutanoyl-[acyl-carrier-protein] hydro-lyase (rxn05330_c0), EC 4.2.1.59, 4.2.1.58, 4.2.1.60, 4.2.1.61
   D-3-Hydroxyhexanoyl-[acp] <=> H2O + (2E)-Hexenoyl-[acp]  (cytosol)
   Genes: MAHDIM_03190 or MAHDIM_04390 or MAHDIM_04635
   KEGG R04954; MetaNetX MNXR94887

8. Hexanoyl-[acyl-carrier protein]:malonyl-CoA C-acyltransferase(decarboxylating, oxoacyl- and enoyl-reducing) (rxn05326_c0), EC 1.3.1.9
   H+ + NADH + (2E)-Hexenoyl-[acp] => NAD + Hexanoyl-ACP  (cytosol)
   Genes: MAHDIM_03195 or MAHDIM_04390
   KEGG R04955; MetaNetX MNXR109246

9. hexanoyl-[acyl-carrier protein]:malonyl-[acyl-carrier-protein] C-acyltransferase (decarboxylating) (rxn05350_c0), EC 2.3.1.180
   H+ + Hexanoyl-ACP + Malonyl-acyl-carrierprotein- => CO2 + 3-oxooctanoyl-acp + ACP  (cytosol)
   Genes: MAHDIM_04390 or MAHDIM_04605 or MAHDIM_04625
   KEGG R04957; MetaNetX MNXR109248

10. (3R)-3-Hydroxypalmitoyl-[acyl-carrier-protein] hydro-lyase (rxn05332_c0), EC 4.2.1.59, 4.2.1.58, 4.2.1.60, 4.2.1.61
   R-3-hydroxypalmitoyl-acyl-carrierprotein- <=> H2O + (2E)-Hexadecenoyl-[acp]  (cytosol)
   Genes: MAHDIM_03190 or MAHDIM_04390 or MAHDIM_04635
   KEGG R04544; MetaNetX MNXR94881

11. Hexadecanoyl-[acyl-carrier protein]:malonyl-CoA C-acyltransferase(decarboxylating, oxoacyl- and enoyl-reducing) (rxn05328_c0), EC 1.3.1.9
   H+ + NADH + (2E)-Hexadecenoyl-[acp] => NAD + hexadecanoyl-acp  (cytosol)
   Genes: MAHDIM_03195 or MAHDIM_04390
   KEGG R04969; MetaNetX MNXR109258

12. trans hexadecenoyl-[acp] reductase (rxn08392_c0), EC 1.3.1.9
   H+ + NADH + (2E)-Hexadecenoyl-[acp] => NAD + Palmitoyl-ACP  (cytosol)
   Genes: MAHDIM_03195

13. 3-oxoacyl-[acyl-carrier-protein] synthase (n-C18:0) (rxn08001_c0), EC 2.3.1.179, 2.3.1.41
   H+ + Malonyl-acyl-carrierprotein- + Palmitoyl-ACP => CO2 + ACP + 3-Oxooctadecanoyl-[acyl-carrier protein]  (cytosol)
   Genes: MAHDIM_04625

14. (3R)-3-Hydroxybutanoyl-[acyl-carrier-protein] hydro-lyase (rxn05333_c0), EC 4.2.1.59, 4.2.1.58, 4.2.1.60, 4.2.1.61
   (R)-3-Hydroxydecanoyl-[acyl-carrier protein] <=> H2O + (2E)-Decenoyl-[acp]  (cytosol)
   Genes: MAHDIM_03190 or MAHDIM_04390 or MAHDIM_04635
   KEGG R04535; MetaNetX MNXR94876

15. Decanoyl-[acyl-carrier protein]:malonyl-CoA C-acyltransferase(decarboxylating, oxoacyl- and enoyl-reducing) (rxn05327_c0), EC 1.3.1.9
   H+ + NADH + (2E)-Decenoyl-[acp] => NAD + Decanoyl-ACP  (cytosol)
   Genes: MAHDIM_03195 or MAHDIM_04390
   KEGG R04961; MetaNetX MNXR109252

16. Decanoyl-[acyl-carrier protein]:malonyl-[acyl-carrier-protein] C-acyltransferase (decarboxylating) (rxn05348_c0), EC 2.3.1.180
   H+ + Decanoyl-ACP + Malonyl-acyl-carrierprotein- => CO2 + 3-oxododecanoyl-acp + ACP  (cytosol)
   Genes: MAHDIM_04390 or MAHDIM_04605 or MAHDIM_04625
   KEGG R04963; MetaNetX MNXR109254

17. (3R)-3-Hydroxybutanoyl-[acyl-carrier-protein] hydro-lyase (rxn05334_c0), EC 4.2.1.59, 4.2.1.58, 4.2.1.60, 4.2.1.61
   (R)-3-Hydroxyoctanoyl-[acyl-carrier protein] => H2O + (2E)-Octenoyl-[acp]  (cytosol)
   Genes: MAHDIM_03190 or MAHDIM_04390 or MAHDIM_04635
   KEGG R04537; MetaNetX MNXR94888

18. Octanoyl-[acyl-carrier protein]:malonyl-CoA C-acyltransferase(decarboxylating, oxoacyl- and enoyl-reducing) (rxn05325_c0), EC 1.3.1.9
   H+ + NADH + (2E)-Octenoyl-[acp] => NAD + Octanoyl-ACP  (cytosol)
   Genes: MAHDIM_03195 or MAHDIM_04390
   KEGG R04958; MetaNetX MNXR109249

19. Octanoyl-[acyl-carrier protein]:malonyl-[acyl-carrier-protein] C-acyltransferase (decarboxylating) (rxn05343_c0), EC 2.3.1.180
   H+ + Octanoyl-ACP + Malonyl-acyl-carrierprotein- => CO2 + 3-oxodecanoyl-acp + ACP  (cytosol)
   Genes: MAHDIM_04390 or MAHDIM_04605 or MAHDIM_04625
   KEGG R04960; MetaNetX MNXR109251

20. (3R)-3-Hydroxypalmitoyl-[acyl-carrier-protein] hydro-lyase (rxn05335_c0), EC 4.2.1.59, 4.2.1.58, 4.2.1.60, 4.2.1.61
   HMA <=> H2O + (2E)-Tetradecenoyl-[acp]  (cytosol)
   Genes: MAHDIM_03190 or MAHDIM_04390 or MAHDIM_04635
   KEGG R04568; MetaNetX MNXR94879

21. Tetradecanoyl-[acyl-carrier protein]:malonyl-CoA C-acyltransferase(decarboxylating, oxoacyl- and enoyl-reducing) (rxn05323_c0), EC 1.3.1.9
   H+ + NADH + (2E)-Tetradecenoyl-[acp] => NAD + Myristoyl-ACP  (cytosol)
   Genes: MAHDIM_03195 or MAHDIM_04390
   KEGG R04966; MetaNetX MNXR109255

22. Tetradecanoyl-[acyl-carrier protein]:malonyl-[acyl-carrier-protein] C-acyltransferase (decarboxylating) (rxn05344_c0), EC 2.3.1.180
   H+ + Myristoyl-ACP + Malonyl-acyl-carrierprotein- => CO2 + 3-oxohexadecanoyl-acp + ACP  (cytosol)
   Genes: MAHDIM_04390 or MAHDIM_04605 or MAHDIM_04625
   KEGG R04968; MetaNetX MNXR109257

23. acyl-[acyl-carrier-protein]:NAD+ oxidoreductase (rxn05994_c0), EC 1.3.1.9
   H+ + NADH + trans-2,3-Dehydroacyl-[acyl-carrier protein] => NAD + Acyl-[acyl-carrier protein]  (cytosol)
   Genes: MAHDIM_03195
   KEGG R01403; MetaNetX MNXR106970

24. (3R)-3-Hydroxypalmitoyl-[acyl-carrier protein] hydro-lyase (rxn06698_c0), EC 4.2.1.59, 4.2.1.58, 4.2.1.60, 4.2.1.61
   R-3-hydroxypalmitoyl-acyl-carrierprotein- <=> H2O + 2-Hexadecenoyl-[acyl-carrier protein]  (cytosol)
   Genes: MAHDIM_03190 or MAHDIM_04635

25. rxn07579 (rxn07579_c0), EC 1.3.1.9
   H+ + NADH + (2E)-Octadecenoyl-[acp] => NAD + Stearoyl-[acyl-carrier protein]  (cytosol)
   Genes: MAHDIM_03195
   KEGG R07765; MetaNetX MNXR111353

26. 3-hydroxyacyl-[acyl-carrier-protein] dehydratase (n-C12:1) (rxn07976_c0), EC 4.2.1.59, 4.2.1.58, 4.2.1.60, 4.2.1.61
   (R)-3-hydroxy-cis-dodec-5-enoyl-[acyl-carrier protein] => H2O + trans-3-cis-5-dodecenoyl-[acyl-carrier protein]  (cytosol)
   Genes: MAHDIM_03190 or MAHDIM_04635

27. enoyl-[acyl-carrier-protein] reductase (NADH) (n-C12:1) (rxn08386_c0), EC 1.3.1.9
   H+ + NADH + trans-3-cis-5-dodecenoyl-[acyl-carrier protein] <=> NAD + cis-dodec-5-enoyl-[acyl-carrier protein]  (cytosol)
   Genes: MAHDIM_03195

28. 3-oxoacyl-[acyl-carrier-protein] synthase (n-C14:1) (rxn07998_c0), EC 2.3.1.179, 2.3.1.41
   H+ + Malonyl-acyl-carrierprotein- + cis-dodec-5-enoyl-[acyl-carrier protein] => CO2 + ACP + 3-oxo-cis-myristol-7-eoyl-[acyl-carrier protein]  (cytosol)
   Genes: MAHDIM_04625

29. 3-hydroxyacyl-[acyl-carrier-protein] dehydratase (n-C14:1) (rxn07977_c0), EC 4.2.1.59, 4.2.1.58, 4.2.1.60, 4.2.1.61
   (R)-3-hydroxy-cis-myristol-7-eoyl-[acyl-carrier protein] => H2O + trans-3-cis-7-myristoleoyl-[acyl-carrier protein]  (cytosol)
   Genes: MAHDIM_03190 or MAHDIM_04635

30. enoyl-[acyl-carrier-protein] reductase (NADH) (n-C14:1) (rxn08390_c0), EC 1.3.1.9
   H+ + NADH + trans-3-cis-7-myristoleoyl-[acyl-carrier protein] <=> NAD + Tetradecenoyl-ACP  (cytosol)
   Genes: MAHDIM_03195

31. 3-oxoacyl-[acyl-carrier-protein] synthase (n-C16:1) (rxn08000_c0), EC 2.3.1.179, 2.3.1.41
   H+ + Malonyl-acyl-carrierprotein- + Tetradecenoyl-ACP => CO2 + ACP + 3-oxo-cis-palm-9-eoyl-[acyl-carrier protein]  (cytosol)
   Genes: MAHDIM_04625

32. 3-hydroxyacyl-[acyl-carrier-protein] dehydratase (n-C16:1) (rxn07978_c0), EC 4.2.1.59, 4.2.1.58, 4.2.1.60, 4.2.1.61
   (R)-3-hydroxy-cis-palm-9-eoyl-[acyl-carrier protein] => H2O + trans-3-cis-9-palmitoleoyl-[acyl-carrier protein]  (cytosol)
   Genes: MAHDIM_03190 or MAHDIM_04635

33. enoyl-[acyl-carrier-protein] reductase (NADH) (n-C16:1) (rxn08394_c0), EC 1.3.1.9
   H+ + NADH + trans-3-cis-9-palmitoleoyl-[acyl-carrier protein] <=> NAD + Hexadecenoyl-ACP  (cytosol)
   Genes: MAHDIM_03195

34. 3-oxoacyl-[acyl-carrier-protein] synthase (n-C18:1) (rxn08002_c0), EC 2.3.1.179, 2.3.1.41
   H+ + Malonyl-acyl-carrierprotein- + Hexadecenoyl-ACP => CO2 + ACP + 3-oxo-cis-vacc-11-enoyl-[acyl-carrier protein]  (cytosol)
   Genes: MAHDIM_04625

35. 3-hydroxyacyl-[acyl-carrier-protein] dehydratase (n-C18:0) (rxn07979_c0), EC 4.2.1.59, 4.2.1.58, 4.2.1.60, 4.2.1.61
   R-3-Hydroxyoctadecanoyl-acyl-carrierprotein- => H2O + trans-octadec-2-enoyl-[acyl-carrier protein]  (cytosol)
   Genes: MAHDIM_03190 or MAHDIM_04635
   KEGG R07764; MetaNetX MNXR94883

36. 3-hydroxyacyl-[acyl-carrier-protein] dehydratase (n-C18:1) (rxn07980_c0), EC 4.2.1.59, 4.2.1.58, 4.2.1.60, 4.2.1.61
   (R)-3-hydroxy-cis-vacc-11-enoyl-[acyl-carrier protein] => H2O + trans-3-cis-11-vacceoyl-[acyl-carrier protein]  (cytosol)
   Genes: MAHDIM_03190 or MAHDIM_04635

37. enoyl-[acyl-carrier-protein] reductase (NADH) (n-C18:1) (rxn08398_c0), EC 1.3.1.9
   H+ + NADH + trans-3-cis-11-vacceoyl-[acyl-carrier protein] <=> NAD + Octadecenoyl-ACP  (cytosol)
   Genes: MAHDIM_03195

38. 3-oxoacyl-[acyl-carrier-protein] synthase (n-C12:1) (rxn07997_c0), EC 2.3.1.179, 2.3.1.41
   H+ + Malonyl-acyl-carrierprotein- + cis-dec-3-enoyl-[acyl-carrier protein] => CO2 + ACP + 3-oxo-cis-dodec-5-enoyl-[acyl-carrier protein]  (cytosol)
   Genes: MAHDIM_04625

39. b-ketoacyl synthetase (Iso-C14:0) (rxn13667_c0), EC 2.3.1.179, 2.3.1.41
   12 H+ + 8 NADPH + 4 Malonyl-acyl-carrierprotein- + Iso-C6:0 ACP => 4 H2O + 4 CO2 + 8 NADP + 4 ACP + Iso-C14:0 ACP  (cytosol)
   Genes: MAHDIM_04625

40. b-ketoacyl synthetase (Iso-C15:0) (rxn13668_c0), EC 2.3.1.179, 2.3.1.41
   12 H+ + 8 NADPH + 4 Malonyl-acyl-carrierprotein- + Iso-C7:0 ACP => 4 H2O + 4 CO2 + 8 NADP + 4 ACP + iso-C15:0 ACP  (cytosol)
   Genes: MAHDIM_04625

41. b-ketoacyl synthetase (C15:0) (rxn13669_c0), EC 2.3.1.179, 2.3.1.41
   15 H+ + 10 NADPH + 5 Malonyl-acyl-carrierprotein- + Fatty Acid (n-C5:0 ACP) => 5 H2O + 5 CO2 + 10 NADP + 5 ACP + pentadecanoyl-ACP (n-C15:0ACP)  (cytosol)
   Genes: MAHDIM_04625

42. b-ketoacyl synthetase (Iso-C16:0) (rxn13671_c0), EC 2.3.1.179, 2.3.1.41
   15 H+ + 10 NADPH + 5 Malonyl-acyl-carrierprotein- + Iso-C6:0 ACP => 5 H2O + 5 CO2 + 10 NADP + 5 ACP + Iso-C16:0 ACP  (cytosol)
   Genes: MAHDIM_04625

43. b-ketoacyl synthetase (C17:0) (rxn13673_c0), EC 2.3.1.179, 2.3.1.41
   18 H+ + 12 NADPH + 6 Malonyl-acyl-carrierprotein- + Fatty Acid (n-C5:0 ACP) => 6 H2O + 6 CO2 + 12 NADP + 6 ACP + heptadecanoyl-ACP (n-C17:0ACP)  (cytosol)
   Genes: MAHDIM_04625

44. MALONYL-ACPDECARBOX-RXN (rxn27984_c0), EC 2.3.1.179, 2.3.1.41
   H+ + Malonyl-acyl-carrierprotein- => CO2 + Acetyl-ACP  (cytosol)
   Genes: MAHDIM_04625

45. Acyl-[acyl-carrier-protein]:malonyl-[acyl-carrier-protein] C-acyltransferase (decarboxylating) (rxn05347_c0), EC 2.3.1.180
   H+ + Malonyl-acyl-carrierprotein- + Acetyl-ACP => CO2 + Acetoacetyl-ACP + ACP  (cytosol)
   Genes: MAHDIM_04390 or MAHDIM_04605 or MAHDIM_04625
   KEGG R04355; MetaNetX MNXR100912

Genes: MAHDIM_03195, MAHDIM_04390, MAHDIM_03190, MAHDIM_04635, MAHDIM_04605, MAHDIM_04625